SRR9220016.asm1 (Gibbons-Lab/2021_microbiome_course_data): Fatty acid synthesis
Organism: an organism or community that the file does not name
4 reactions and 7 genes.
The model file names no subsystems; reactions are grouped by the subsystem or pathway that their identifiers have in BiGG, VMH, KEGG or MetaCyc, so a group may be only a fragment of its pathway.

1. Fatty acid biosynthesis (n-C14:1) (FASC141ACP)
   Dodecanoyl-ACP (n-C12:0ACP) + 2 H+ + Malonyl-[acyl-carrier protein] + NADPH => Acyl carrier protein + CO2 + H2O + NADP+ + Cis-tetradec-7-enoyl-[acyl-carrier protein] (n-C14:1)  (cytosol)
   Genes: (k141_77_66 and k141_77_69 and k141_90_351) or (k141_77_66 and k141_77_67 and k141_77_69 and k141_90_351)

2. B-ketoacyl synthetase (octadecanoate) (KAS13), EC 2.3.1.41
   Acetyl-CoA + 23 H+ + 8 Malonyl CoA + 16 NADPH => 8 CO2 + 9 CoA + 7 H2O + 16 NADP+ + Octadecanoate (n-C18:0)  (cytosol)
   Genes: (k141_74_125 and k141_77_65 and k141_77_66 and k141_77_67 and k141_77_69) or (k141_40_351 and k141_77_65 and k141_77_66 and k141_77_67 and k141_77_69 and k141_90_351)

3. B-ketoacyl synthetase (n-C18:1) (KAS17)
   Acetyl-CoA + 22 H+ + 8 Malonyl CoA + 15 NADPH => 8 CO2 + 9 CoA + 7 H2O + 15 NADP+ + Octadecenoate (n-C18:1)  (cytosol)
   Genes: (k141_74_125 and k141_77_65 and k141_77_66 and k141_77_67 and k141_77_69) or (k141_40_351 and k141_77_65 and k141_77_66 and k141_77_67 and k141_77_69 and k141_90_351)

4. B-ketoacyl synthetase (n-C16:1) (KAS7)
   Acetyl-CoA + 19 H+ + 7 Malonyl CoA + 13 NADPH => 7 CO2 + 8 CoA + 6 H2O + Hexadecenoate (n-C16:1) + 13 NADP+  (cytosol)
   Genes: (k141_74_125 and k141_77_65 and k141_77_66 and k141_77_67 and k141_77_69) or (k141_40_351 and k141_77_65 and k141_77_66 and k141_77_67 and k141_77_69 and k141_90_351)